One subsystem of Model Exported from COBRA Toolbox (ashi198/GSMM_internship), a genome-scale metabolic model of an organism or community that the file does not name: 5 reactions and 10 genes.
The model file names no subsystems; reactions are grouped by the subsystem or pathway that their identifiers have in BiGG, VMH, KEGG or MetaCyc, so a group may be only a fragment of its pathway.

1. N-acetyl-D-galactosamine 6-sulfate 6-sulfohydrolase
   H2O + G01945 ⇌ Sulfate + (Gal)2(GlcNAc)2(S)2  (unknownCompartment1)
   Genes: COBRAProtein391 or COBRAProtein393
   Note: Included by getKEGGModelForOrganism (using HMMs)

2. R07814
   H2O + (GlcA)2(GlcN)1(GlcNAc)1(S)3 ⇌ Sulfate + (GlcA)2(GlcN)1(GlcNAc)1(S)2  (unknownCompartment1)
   Genes: COBRAProtein388 or COBRAProtein390
   Note: Included by getKEGGModelForOrganism (using HMMs)

3. N-acetyl-D-galactosamine-4-sulfate 4-sulfohydrolase
   H2O + (GalNAc)2(GlcA)1(S)2 ⇌ Sulfate + (GalNAc)2(GlcA)1(S)1  (unknownCompartment1)
   Genes: COBRAProtein389 or COBRAProtein391 or COBRAProtein392
   Note: Included by getKEGGModelForOrganism (using HMMs)

4. R07809_c
   H2O + G13074 ⇌ N-Acetyl-D-glucosamine + G01391  (unknownCompartment1)
   Genes: COBRAProtein869 or COBRAProtein870 or COBRAProtein871 or COBRAProtein872
   Note: Included by getKEGGModelForOrganism (using HMMs)

5. R07810_c
   H2O + G13073 ⇌ N-Acetyl-D-glucosamine 6-sulfate + G01391  (unknownCompartment1)
   Genes: COBRAProtein869 or COBRAProtein870 or COBRAProtein871 or COBRAProtein872
   Note: Included by getKEGGModelForOrganism (using HMMs)

Subsystem: Glycosaminoglycan degradation